Peptidoglycan biosynthesis in Campylobacter jejuni subsp. jejuni 00-2544
Subsystem of 1383068.3 (emmamglass/PATHGENN), a genome-scale metabolic model of Campylobacter jejuni subsp. jejuni 00-2544. It holds 6 reactions and 8 genes.
The model file names no subsystems; reactions are grouped by the subsystem or pathway that their identifiers have in BiGG, VMH, KEGG or MetaCyc, so a group may be only a fragment of its pathway.
The model names genes by KEGG entries, such as psed:DM292_00360. These are probably homologs, not this organism's own genes.

1. Undecaprenyl-diphosphate phosphohydrolase, EC 3.6.1.27
   Bactoprenyl diphosphate + H2O -> Phosphate + 2 H+ + Undecaprenylphosphate  (cytosol)
   Genes: psed:DM292_00360 or cje:Cj0205

2. Udpmurac(Oyl-L-Ala-D-Gamma-Glu-L-Lys-D-Ala-D-Ala):Undecaprenyl-Phosphate Phospho-N-Acetylmuramoyl-Pentapeptide-Transferase, EC 2.7.8.13
   Undecaprenylphosphate + UDPMurAc(oyl-L-Ala-D-gamma-Glu-L-Lys-D-Ala-D-Ala) <-> MurAc(oyl-L-Ala-D-gamma-Glu-L-Lys-D-Ala-D-Ala)-diphospho- undecaprenol + UMP  (cytosol)
   Genes: cje:Cj0433c

3. Udp-N-Acetylmuramoyl-L-Alanyl-Gamma-D-Glutamyl-Meso-2,6-Diaminopimeloyl-D-Alanyl-D-Alanine:Undecaprenyl-Phosphate Phospho-N-Acetylmuramoyl-Pentapeptide-Transferase, EC 2.7.8.13
   UDP-N-acetylmuramoyl-L-alanyl-D-glutamyl-6-carboxy-L-lysyl-D-alanyl- D-alanine + Undecaprenylphosphate <-> UMP + Undecaprenyl-diphospho-N-acetylmuramoyl-L-alanyl-D-glutamyl-meso-2-6-diaminopimeloyl-D-alanyl-D-alanine  (cytosol)
   Genes: cje:Cj0433c

4. Udp-N-Acetyl-D-Glucosamine:Undecaprenyl-Diphospho-N-Acetylmuramoyl-L-Alanyl-Gamma-D-Glutamyl-Meso-2,6-Diaminopimeloyl-D-Alanyl-D-Alanine 4-Beta-N-Acetylglucosaminlytransferase, EC 2.4.1.227
   Undecaprenyl-diphospho-N-acetylmuramoyl-L-alanyl-D-glutamyl-meso-2-6-diaminopimeloyl-D-alanyl-D-alanine + UDP-N-acetylglucosamine <-> Undecaprenyl-diphospho-N-acetylmuramoyl--N-acetylglucosamine-L-ala-D-glu-meso-2-6-diaminopimeloyl-D-ala-D-ala + UDP  (cytosol)
   Genes: lxy:O159_16300 or cju:C8J_0976

5. Udp-N-Acetyl-D-Glucosamine:N-Acetyl-Alpha-D-Muramyl(Oyl-L-Ala-Gamma-D-Glu-L-Lys-D-Ala-D-Ala)-Diphosphoundecaprenol 4-Beta-N-Acetylglucosaminlytransferase, EC 2.4.1.227
   MurAc(oyl-L-Ala-D-gamma-Glu-L-Lys-D-Ala-D-Ala)-diphospho- undecaprenol + UDP-N-acetylglucosamine <-> Undecaprenyl-diphospho-N-acetylmuramoyl-(N-acetylglucosamine)-L-alanyl-gamma-D-glutamyl-L-lysyl-D-alanyl-D-alanine + UDP  (cytosol)
   Genes: lxy:O159_16300 or cju:C8J_0976

6. Udp-N-Acetylmuramoyl-L-Alanyl-D-Glutamyl-L-Lysine:Alanyl-D-Alanine Ligase (Adp-Forming), EC 6.3.2.10
   UDP-N-acetylmuramoyl-L-alanyl-D-glutamyl-L-lysine + ATP + Ala-Ala <-> UDP-N-acetylmuramoyl-L-alanyl-D-glutamyl-L-lysyl-D-alanyl-D-alanine + ADP + Phosphate + H+  (cytosol)
   Genes: kim:G3T16_04170 or cje:Cj0795c or hmo:HM1_1592